model_1 (rafaefarrukh/BSc_Thesis): Transport, Inner Membrane
Organism: an organism or community that the file does not name
131 reactions and 106 genes.
The model file names no subsystems; reactions are grouped by the subsystem or pathway that their identifiers have in BiGG, VMH, KEGG or MetaCyc, so a group may be only a fragment of its pathway.

- 2-Acyl-sn-glycero-3-phosphoethanolamine (n-C16:0) [periplasm] => 2-Acyl-sn-glycero-3-phosphoethanolamine (n-C16:0) [cytosol]. 2-Acyl-sn-glycero-3-phosphoethanolamine (n-C16:0) transporter via facilitated diffusion (periplasm), encoded by BHNFPM_01290.
- 2-Acyl-sn-glycero-3-phosphoethanolamine (n-C16:1) [periplasm] => 2-Acyl-sn-glycero-3-phosphoethanolamine (n-C16:1) [cytosol]. 2-Acyl-sn-glycero-3-phosphoethanolamine (n-C16:1) transporter via facilitated diffusion (periplasm), encoded by BHNFPM_01290.
- 2-Acyl-sn-glycero-3-phosphoethanolamine (n-C18:0) [periplasm] => 2-Acyl-sn-glycero-3-phosphoethanolamine (n-C18:0) [cytosol]. 2-Acyl-sn-glycero-3-phosphoethanolamine (n-C18:0) transporter via facilitated diffusion (periplasm), encoded by BHNFPM_01290.
- 2-Acyl-sn-glycero-3-phosphoethanolamine (n-C18:1) [periplasm] => 2-Acyl-sn-glycero-3-phosphoethanolamine (n-C18:1) [cytosol]. 2-Acyl-sn-glycero-3-phosphoethanolamine (n-C18:1) transporter via facilitated diffusion (periplasm), encoded by BHNFPM_01290.
- 2-Acyl-sn-glycero-3-phosphoglycerol (n-C16:0) [periplasm] => 2-Acyl-sn-glycero-3-phosphoglycerol (n-C16:0) [cytosol]. 2-Acyl-sn-glycero-3-phosphoglycerol (n-C16:0) transporter via facilitated diffusion (periplasm), encoded by BHNFPM_01290.
- 2-Acyl-sn-glycero-3-phosphoglycerol (n-C16:1) [periplasm] => 2-Acyl-sn-glycero-3-phosphoglycerol (n-C16:1) [cytosol]. 2-Acyl-sn-glycero-3-phosphoglycerol (n-C16:1) transporter via facilitated diffusion (periplasm), encoded by BHNFPM_01290.
- 2-Acyl-sn-glycero-3-phosphoglycerol (n-C18:0) [periplasm] => 2-Acyl-sn-glycero-3-phosphoglycerol (n-C18:0) [cytosol]. 2-Acyl-sn-glycero-3-phosphoglycerol (n-C18:0) transporter via facilitated diffusion (periplasm), encoded by BHNFPM_01290.
- 2-Acyl-sn-glycero-3-phosphoglycerol (n-C18:1) [periplasm] => 2-Acyl-sn-glycero-3-phosphoglycerol (n-C18:1) [cytosol]. 2-Acyl-sn-glycero-3-phosphoglycerol (n-C18:1) transporter via facilitated diffusion (periplasm), encoded by BHNFPM_01290.
- 3-Methylbutanoic acid [periplasm] + H+ [periplasm] => 3-Methylbutanoic acid [cytosol] + H+ [cytosol]. H+/Isovalerate symport (periplasm), encoded by BHNFPM_04119.
- 3-Methylbutanoic acid [periplasm] + Sodium [periplasm] => 3-Methylbutanoic acid [cytosol] + Sodium [cytosol]. Na+/Isovalerate symport (periplasm), encoded by BHNFPM_04119.
- Acetoacetate [periplasm] + H+ [periplasm] => Acetoacetate [cytosol] + H+ [cytosol]. Acetoacetate transport via proton symport  (periplasm), encoded by BHNFPM_04233.
- Acetaldehyde [periplasm] <=> Acetaldehyde [cytosol]. Acetaldehyde reversible transport (periplasm), spontaneous (no gene).
- N-Acetyl-D-glucosamine [periplasm] + Phosphoenolpyruvate [cytosol] => N-Acetyl-D-glucosamine 6-phosphate [cytosol] + Pyruvate [cytosol]. N-Acetyl-D-glucosamine transport via PEP:Pyr PTS  (periplasm), encoded by BHNFPM_00675 or (BHNFPM_00882 and BHNFPM_00675) or (BHNFPM_00675 and BHNFPM_01425) or (BHNFPM_00675 and BHNFPM_02612) or (BHNFPM_00882 and BHNFPM_00675 and BHNFPM_02612).
- Cis-Aconitate [periplasm] + Sodium [periplasm] => Cis-Aconitate [cytosol] + Sodium [cytosol]. Citrate transport via sodium symport  periplasm, encoded by BHNFPM_01292 and BHNFPM_01293 and BHNFPM_01294.
- Cis-Aconitate [periplasm] => Cis-Aconitate [cytosol]. Cisaconitate transport periplasm, encoded by BHNFPM_01292 and BHNFPM_04320.
- Acetate [periplasm] + H+ [periplasm] => Acetate [cytosol] + H+ [cytosol]. Acetate reversible transport via proton symport (periplasm), encoded by BHNFPM_04119.
- Acetate [periplasm] + Sodium [periplasm] => Acetate [cytosol] + Sodium [cytosol]. Na+/Acetate symport (periplasm), encoded by BHNFPM_04119.
- Adenosine [periplasm] + H+ [periplasm] => Adenosine [cytosol] + H+ [cytosol]. Adenosine transport in via proton symport (periplasm), no gene assigned.
- 2-Aminoethylphosphonate [periplasm] + ATP [cytosol] + H2O [cytosol] => 2-Aminoethylphosphonate [cytosol] + ADP [cytosol] + H+ [cytosol] + Phosphate [cytosol]. AEP transport via ABC system periplasm, encoded by BHNFPM_00319 and BHNFPM_03847 and BHNFPM_03849.
- (2R,4S)-2-methyl-2,3,3,4-tetrahydroxytetrahydrofuran [cytosol] => (2R,4S)-2-methyl-2,3,3,4-tetrahydroxytetrahydrofuran [periplasm]. Quorum signal AI-2 exporter, encoded by BHNFPM_02531.
- D-Alanyl-D-alanine [periplasm] + ATP [cytosol] + H2O [cytosol] => ADP [cytosol] + D-Alanyl-D-alanine [cytosol] + H+ [cytosol] + Phosphate [cytosol]. D-alanyl-D-alanine (DalaDala) transport via ABC system (periplasm), encoded by BHNFPM_01432 or BHNFPM_01489 or (BHNFPM_01491 and BHNFPM_01492) or (BHNFPM_01493 and BHNFPM_03629 and BHNFPM_03761) or (BHNFPM_03629 and BHNFPM_01489 and BHNFPM_03761) or (BHNFPM_03762 and BHNFPM_01493 and BHNFPM_03629 and BHNFPM_03761) or (BHNFPM_01493 and BHNFPM_03629 and BHNFPM_03761 and BHNFPM_03763) or (BHNFPM_01493 and BHNFPM_03629 and BHNFPM_03761 and BHNFPM_03967).
- L-Aspartate [periplasm] + 2 H+ [periplasm] => L-Aspartate [cytosol] + 2 H+ [cytosol]. Aspartate transport via proton symport (2 H) (periplasm), encoded by BHNFPM_03756.
- L-Aspartate [periplasm] + H+ [periplasm] => L-Aspartate [cytosol] + H+ [cytosol]. L-aspartate transport in via proton symport (periplasm), encoded by BHNFPM_01594.
- L-Aspartate [periplasm] => L-Aspartate [cytosol]. L-aspartate uptake via facillitated diffusion, no gene assigned.
- Beta-Alanine [periplasm] + H+ [periplasm] => Beta-Alanine [cytosol] + H+ [cytosol]. Beta-alanine transport in via proton symport (periplasm), encoded by BHNFPM_00872 or BHNFPM_04405.
- (R)-3-Hydroxybutanoate [periplasm] + H+ [periplasm] => (R)-3-Hydroxybutanoate [cytosol] + H+ [cytosol]. Transport of (r)-3-hydroxybutanoate [extraorganism-cytosol](passive), encoded by BHNFPM_04271.
- ATP [cytosol] + Butanesulfonate [periplasm] + H2O [cytosol] => ADP [cytosol] + Butanesulfonate [cytosol] + H+ [cytosol] + Phosphate [cytosol]. Butanesulfonate transport via ABC system (periplasm), encoded by BHNFPM_00261 or BHNFPM_00262 or BHNFPM_00263 or BHNFPM_01589 or (BHNFPM_00261 and BHNFPM_00262) or (BHNFPM_03336 and BHNFPM_00261 and BHNFPM_00262).
- Butyrate (n-C4:0) [periplasm] + H+ [periplasm] => Butyrate (n-C4:0) [cytosol] + H+ [cytosol]. Butyrate transport via proton symport, reversible (periplasm), encoded by BHNFPM_04119 or BHNFPM_04233.
- Butyrate (n-C4:0) [periplasm] + Sodium [periplasm] => Butyrate (n-C4:0) [cytosol] + Sodium [cytosol]. Butyrate transport via sodium symport (periplasm), encoded by BHNFPM_04119.
- Cadmium [cytosol] + H+ [periplasm] + Potassium [periplasm] => Cadmium [periplasm] + H+ [cytosol] + Potassium [cytosol]. Cadmium (Cd+2) transport out via proton antiport (periplasm), encoded by BHNFPM_01789.
- Cellobiose [extracellular space] + Phosphoenolpyruvate [cytosol] => 6-Phospho-beta-D-glucosyl-(1,4)-D-glucose [cytosol] + Pyruvate [cytosol]. Cellobiose transport via PEPPyr PTS, encoded by BHNFPM_00882 or BHNFPM_01824 or (BHNFPM_01824 and BHNFPM_01825) or (BHNFPM_03900 and BHNFPM_03901) or (BHNFPM_01824 and BHNFPM_01825 and BHNFPM_03900) or (BHNFPM_01824 and BHNFPM_01825 and BHNFPM_03902 and BHNFPM_03901).
- ATP [cytosol] + Cys Gly [periplasm] + H2O [cytosol] => ADP [cytosol] + Cys Gly [cytosol] + H+ [cytosol] + Phosphate [cytosol]. L-Cysteinylglycine (Cys-Gly) transport via ABC system (periplasm), encoded by (BHNFPM_01489 and BHNFPM_01491 and BHNFPM_01492) or (BHNFPM_01491 and BHNFPM_01493 and BHNFPM_01492) or (BHNFPM_03761 and BHNFPM_01489 and BHNFPM_01491 and BHNFPM_01492) or (BHNFPM_01489 and BHNFPM_01491 and BHNFPM_01492 and BHNFPM_03762) or (BHNFPM_01489 and BHNFPM_01491 and BHNFPM_01492 and BHNFPM_03967).
- CO2 [periplasm] => CO2 [cytosol]. CO2 transporter via diffusion (periplasm), spontaneous (no gene).
- Co2+ [cytosol] + H+ [periplasm] + Potassium [periplasm] => Co2+ [periplasm] + H+ [cytosol] + Potassium [cytosol]. Cobalt transport out via proton antiporter (periplasm), encoded by BHNFPM_01789.
- Carbon monoxide [periplasm] <=> Carbon monoxide [cytosol]. Co transport via diffusion (periplasm to cytosol), spontaneous (no gene).
- D-Alanine [periplasm] + H+ [periplasm] => D-Alanine [cytosol] + H+ [cytosol]. D-alanine transport in via proton symport (periplasm), encoded by BHNFPM_00872 or BHNFPM_04405.
- H+ [periplasm] + D-Serine [periplasm] => H+ [cytosol] + D-Serine [cytosol]. D-serine transport in via proton symport (periplasm), encoded by BHNFPM_00872 or BHNFPM_04405.
- ATP [cytosol] + Ethanesulfonate [periplasm] + H2O [cytosol] => ADP [cytosol] + Ethanesulfonate [cytosol] + H+ [cytosol] + Phosphate [cytosol]. Ethanesulfonate transport via ABC system (periplasm), encoded by BHNFPM_00261 or BHNFPM_00262 or BHNFPM_00263 or BHNFPM_01589 or (BHNFPM_00261 and BHNFPM_00262) or (BHNFPM_03336 and BHNFPM_00261 and BHNFPM_00262).
- Ethanol [periplasm] <=> Ethanol [cytosol]. Ethanol reversible transport via diffusion (periplasm), spontaneous (no gene).
- Iron (Fe3+) [periplasm] + GTP [cytosol] + H2O [cytosol] => Iron (Fe3+) [cytosol] + GDP [cytosol] + H+ [cytosol] + Phosphate [cytosol]. Iron (III) transport via ABC system (GTP) (periplasm), encoded by BHNFPM_02723.
- ATP [cytosol] + Sn-Glycero-3-phosphoethanolamine [periplasm] + H2O [cytosol] => ADP [cytosol] + Sn-Glycero-3-phosphoethanolamine [cytosol] + H+ [cytosol] + Phosphate [cytosol]. Sn-glycerol-3-phosphoethanolamine transport via ABC system (periplasm), encoded by BHNFPM_03856.
- D-Galacturonate [periplasm] + H+ [periplasm] => D-Galacturonate [cytosol] + H+ [cytosol]. D-galacturonate transport via proton symport, reversible (periplasm), encoded by BHNFPM_01767.
- ATP [cytosol] + D-Galactose [periplasm] + H2O [cytosol] => ADP [cytosol] + D-Galactose [cytosol] + H+ [cytosol] + Phosphate [cytosol]. D-galactose transport via ABC system (periplasm) (EC 3.6.3.17), encoded by BHNFPM_02092 or BHNFPM_02093 or (BHNFPM_02092 and BHNFPM_02094).
- D-Galactose [periplasm] + H+ [periplasm] => D-Galactose [cytosol] + H+ [cytosol]. D-galactose transport in via proton symport (periplasm), encoded by BHNFPM_03769.
- D-Gluconate [periplasm] + H+ [periplasm] => D-Gluconate [cytosol] + H+ [cytosol]. D-gluconate transport via proton symport, reversible (periplasm), encoded by BHNFPM_02266.
- D-Glucuronate [periplasm] + H+ [periplasm] => D-Glucuronate [cytosol] + H+ [cytosol]. D-glucuronate transport via proton symport, reversible (periplasm), encoded by BHNFPM_01767 or BHNFPM_04397.
- ATP [cytosol] + D-Glucose [periplasm] + H2O [cytosol] => ADP [cytosol] + D-Glucose [cytosol] + H+ [cytosol] + Phosphate [cytosol]. D-glucose transport via ABC system (periplasm) (EC 3.6.3.17), encoded by BHNFPM_01525 or BHNFPM_02092 or (BHNFPM_02092 and BHNFPM_02094).
- D-Glucose [periplasm] + Phosphoenolpyruvate [cytosol] => D-Glucose 6-phosphate [cytosol] + Pyruvate [cytosol]. D-glucose transport via PEP:Pyr PTS (periplasm), encoded by BHNFPM_00675 or (BHNFPM_00882 and BHNFPM_00675) or (BHNFPM_00675 and BHNFPM_02612) or (BHNFPM_00882 and BHNFPM_00675 and BHNFPM_02612).
- D-Glucose [periplasm] + H+ [periplasm] => D-Glucose [cytosol] + H+ [cytosol]. D-glucose transport in via proton symport (periplasm), encoded by BHNFPM_03769.
- L-Glutamate [periplasm] + H+ [periplasm] => L-Glutamate [cytosol] + H+ [cytosol]. L-glutamate transport via proton symport, reversible (periplasm), encoded by BHNFPM_01594 or BHNFPM_01767.
- L-Glutamate [periplasm] + Sodium [periplasm] => L-Glutamate [cytosol] + Sodium [cytosol]. Na+/glutamate symport (periplasm), encoded by BHNFPM_01767.
- Glycine betaine [cytosol] + H+ [periplasm] => Glycine betaine [periplasm] + H+ [cytosol]. Glycine betaine transport via proton antiport (periplasm), encoded by BHNFPM_03576.
- ATP [cytosol] + Glycerol 3-phosphate [periplasm] + H2O [cytosol] => ADP [cytosol] + Glycerol 3-phosphate [cytosol] + H+ [cytosol] + Phosphate [cytosol]. Sn-Glycerol 3-phosphate transport via ABC system (periplasm) (EC 3.6.3.20), encoded by BHNFPM_03856.
- Glycerol [cytosol] => Glycerol [periplasm]. Glycerol transport via channel (periplasm), spontaneous (no gene).
- Glycine [periplasm] + H+ [periplasm] => Glycine [cytosol] + H+ [cytosol]. Glycine transport in via proton symport (periplasm), encoded by BHNFPM_00872 or BHNFPM_04405.
- Guanosine [periplasm] + H+ [periplasm] => Guanosine [cytosol] + H+ [cytosol]. Guanosine transport in via proton symport (periplasm), no gene assigned.
- Guanine [periplasm] + H+ [periplasm] => Guanine [cytosol] + H+ [cytosol]. Guanine transport in via proton symport (periplasm), encoded by BHNFPM_02561.
- H2O [periplasm] => H2O [cytosol]. H2O transport via diffusion (periplasm), spontaneous (no gene).
- Hydrogen [periplasm] <=> Hydrogen [cytosol]. Hydrogen transport diffusion (periplasm), spontaneous (no gene).
- H+ [periplasm] + Hexanoate (n-C6:0) [periplasm] => H+ [cytosol] + Hexanoate (n-C6:0) [cytosol]. Hexanoate transport via proton symport, reversible (periplasm), encoded by BHNFPM_04233.
- H+ [periplasm] + Hypoxanthine [periplasm] => H+ [cytosol] + Hypoxanthine [cytosol]. Hypoxanthine transport in via proton symport (periplasm), encoded by BHNFPM_02561.
- Isocitrate [periplasm] + Sodium [periplasm] => Isocitrate [cytosol] + Sodium [cytosol]. Citrate transport via sodium symport  periplasm, encoded by BHNFPM_01292 and BHNFPM_01293 and BHNFPM_01294.
- Isocitrate [periplasm] => Isocitrate [cytosol]. Isocitrate transport periplasm, encoded by BHNFPM_01292 and BHNFPM_04320.
- ATP [cytosol] + H2O [cytosol] + L-Isoleucine [periplasm] => ADP [cytosol] + H+ [cytosol] + L-Isoleucine [cytosol] + Phosphate [cytosol]. L-isoleucine transport via ABC system (periplasm), encoded by BHNFPM_02891 or (BHNFPM_02892 and BHNFPM_02891) or (BHNFPM_02892 and BHNFPM_02891 and BHNFPM_02893).
- ATP [cytosol] + H2O [cytosol] + Isethionic acid [periplasm] => ADP [cytosol] + H+ [cytosol] + Isethionic acid [cytosol] + Phosphate [cytosol]. Isethionate transport via ABC system (periplasm), encoded by BHNFPM_00261 or BHNFPM_00262 or BHNFPM_00263 or BHNFPM_01589 or (BHNFPM_00261 and BHNFPM_00262) or (BHNFPM_03336 and BHNFPM_00261 and BHNFPM_00262).
- 2 H+ [periplasm] + D-Malate [periplasm] => 2 H+ [cytosol] + D-Malate [cytosol]. D-Malate transport via proton symport (2 H) (periplasm), encoded by BHNFPM_03756.
- 2(alpha-D-Mannosyl)-D-glycerate [periplasm] + Phosphoenolpyruvate [cytosol] => 2(alpha-D-Mannosyl-6-phosphate)-D-glycerate [cytosol] + Pyruvate [cytosol]. 2-O-alpha-mannosyl-D-glycerate transport via PEP:Pyr PTS (periplasm), encoded by BHNFPM_00381 and BHNFPM_00882.
- Methanol [periplasm] <=> Methanol [cytosol]. Methanol reversible transport via diffusion (periplasm), spontaneous (no gene).
- H+ [periplasm] + S-Methyl-L-methionine [periplasm] => H+ [cytosol] + S-Methyl-L-methionine [cytosol]. S-methylmethionine permease (periplasm), encoded by BHNFPM_01329.
- D-Mannitol [periplasm] + Phosphoenolpyruvate [cytosol] => D-Mannitol 1-phosphate [cytosol] + Pyruvate [cytosol]. Mannitol transport via PEP:Pyr PTS (periplasm), encoded by BHNFPM_00882 or (BHNFPM_00882 and BHNFPM_01190).
- ATP [cytosol] + H2O [cytosol] + Methanesulfonate [periplasm] => ADP [cytosol] + H+ [cytosol] + Methanesulfonate [cytosol] + Phosphate [cytosol]. Methanesulfonate transport via ABC system (periplasm), encoded by BHNFPM_00261 or BHNFPM_00262 or BHNFPM_00263 or BHNFPM_01589 or (BHNFPM_00261 and BHNFPM_00262) or (BHNFPM_03336 and BHNFPM_00261 and BHNFPM_00262).
- H+ [periplasm] + Potassium [periplasm] + Nickel [cytosol] => H+ [cytosol] + Potassium [cytosol] + Nickel [periplasm]. Nickel transport out via antiport (periplasm), encoded by BHNFPM_01789.
- ATP [cytosol] + H2O [cytosol] + Nitrate [periplasm] => ADP [cytosol] + H+ [cytosol] + Nitrate [cytosol] + Phosphate [cytosol]. Nitrate transport via ABC system (periplasm) (EC 3.6.3.26), encoded by BHNFPM_01589 or BHNFPM_03336.
- H+ [cytosol] + Oxalate [periplasm] => H+ [periplasm] + Oxalate [cytosol]. OxalateH antiporter  periplasm, no gene assigned. Closed in the default model.
- ATP [cytosol] + H2O [cytosol] + 1,2-dihexadecanoyl-sn-glycerol 3-phosphate [cytosol] => ADP [cytosol] + H+ [cytosol] + 1,2-dihexadecanoyl-sn-glycerol 3-phosphate [periplasm] + Phosphate [cytosol]. Phosphatidate transport via ABC system (n-C16:0, periplasm), encoded by BHNFPM_00486 or BHNFPM_01488 or BHNFPM_01858 or BHNFPM_04446.
- ATP [cytosol] + H2O [cytosol] + 1,2-dihexadec-9-enoyl-sn-glycerol 3-phosphate [cytosol] => ADP [cytosol] + H+ [cytosol] + 1,2-dihexadec-9-enoyl-sn-glycerol 3-phosphate [periplasm] + Phosphate [cytosol]. Phosphatidate transport via ABC system (n-C16:1, periplasm), encoded by BHNFPM_00486 or BHNFPM_01488 or BHNFPM_01858 or BHNFPM_04446.
- ATP [cytosol] + H2O [cytosol] + Phosphatidylethanolamine (dihexadecanoyl, n-C16:0) [cytosol] => ADP [cytosol] + H+ [cytosol] + Phosphatidylethanolamine (dihexadecanoyl, n-C16:0) [periplasm] + Phosphate [cytosol]. Phosphatidylethanolamine transport via ABC system (n-C16:0, periplasm), encoded by BHNFPM_00486 or BHNFPM_01488 or BHNFPM_01858 or BHNFPM_04446.
- ATP [cytosol] + H2O [cytosol] + Phosphatidylethanolamine (dihexadec-9enoyl, n-C16:1) [cytosol] => ADP [cytosol] + H+ [cytosol] + Phosphatidylethanolamine (dihexadec-9enoyl, n-C16:1) [periplasm] + Phosphate [cytosol]. Phosphatidylethanolamine transport via ABC system (n-C16:1, periplasm), encoded by BHNFPM_00486 or BHNFPM_01488 or BHNFPM_01858 or BHNFPM_04446.
- ATP [cytosol] + H2O [cytosol] + Phosphatidylethanolamine (dioctadecanoyl, n-C18:0) [cytosol] => ADP [cytosol] + H+ [cytosol] + Phosphatidylethanolamine (dioctadecanoyl, n-C18:0) [periplasm] + Phosphate [cytosol]. Phosphatidylethanolamine transport via ABC system (n-C18:0, periplasm), encoded by BHNFPM_00486 or BHNFPM_01488 or BHNFPM_01858 or BHNFPM_04446.
- ATP [cytosol] + H2O [cytosol] + Phosphatidylethanolamine (dioctadec-11-enoyl, n-C18:1) [cytosol] => ADP [cytosol] + H+ [cytosol] + Phosphatidylethanolamine (dioctadec-11-enoyl, n-C18:1) [periplasm] + Phosphate [cytosol]. Phosphatidylethanolamine transport via ABC system (n-C18:1, periplasm), encoded by BHNFPM_00486 or BHNFPM_01488 or BHNFPM_01858 or BHNFPM_04446.
- ATP [cytosol] + H2O [cytosol] + Phosphatidylglycerol (dihexadecanoyl, n-C16:0) [cytosol] => ADP [cytosol] + H+ [cytosol] + Phosphatidylglycerol (dihexadecanoyl, n-C16:0) [periplasm] + Phosphate [cytosol]. Phosphatidylglycerol transport via ABC system (n-C16:0, periplasm), encoded by BHNFPM_00486 or BHNFPM_01488 or BHNFPM_01858 or BHNFPM_04446.
- ATP [cytosol] + H2O [cytosol] + Phosphatidylglycerol (dihexadec-9-enoyl, n-C16:1) [cytosol] => ADP [cytosol] + H+ [cytosol] + Phosphatidylglycerol (dihexadec-9-enoyl, n-C16:1) [periplasm] + Phosphate [cytosol]. Phosphatidylglycerol transport via ABC system (n-C16:1, periplasm), encoded by BHNFPM_00486 or BHNFPM_01488 or BHNFPM_01858 or BHNFPM_04446.
- ATP [cytosol] + H2O [cytosol] + Phosphatidylglycerol (dioctadecanoyl, n-C18:0) [cytosol] => ADP [cytosol] + H+ [cytosol] + Phosphatidylglycerol (dioctadecanoyl, n-C18:0) [periplasm] + Phosphate [cytosol]. Phosphatidylglycerol transport via ABC system (n-C18:0, periplasm), encoded by BHNFPM_00486 or BHNFPM_01488 or BHNFPM_01858 or BHNFPM_04446.
- ATP [cytosol] + H2O [cytosol] + Phosphatidylglycerol (dioctadec-11-enoyl, n-C18:1) [cytosol] => ADP [cytosol] + H+ [cytosol] + Phosphatidylglycerol (dioctadec-11-enoyl, n-C18:1) [periplasm] + Phosphate [cytosol]. Phosphatidylglycerol transport via ABC system (n-C18:1, periplasm), encoded by BHNFPM_00486 or BHNFPM_01488 or BHNFPM_01858 or BHNFPM_04446.
- ATP [cytosol] + H2O [cytosol] + Phosphatidylglycerophosphate (dioctadec-11-enoyl, n-C18:1) [cytosol] => ADP [cytosol] + H+ [cytosol] + Phosphatidylglycerophosphate (dioctadec-11-enoyl, n-C18:1) [periplasm] + Phosphate [cytosol]. Phosphatidylglycerophosphate transport via ABC system (n-C18:1, periplasm), encoded by BHNFPM_00486 or BHNFPM_01488 or BHNFPM_01858 or BHNFPM_04446.
- Sodium [periplasm] + (R)-Pantothenate [periplasm] => Sodium [cytosol] + (R)-Pantothenate [cytosol]. Pantothenate sodium symporter (periplasm), encoded by BHNFPM_02554.
- H+ [periplasm] + Propionate (n-C3:0) [periplasm] => H+ [cytosol] + Propionate (n-C3:0) [cytosol]. H+/Propionate symporter (periplasm), encoded by BHNFPM_04119.
- Sodium [periplasm] + Propionate (n-C3:0) [periplasm] => Sodium [cytosol] + Propionate (n-C3:0) [cytosol]. Na+/Propionate symporter (periplasm), encoded by BHNFPM_01596 or BHNFPM_04119.
- ATP [cytosol] + H2O [cytosol] + L-Prolinylglycine [periplasm] => ADP [cytosol] + H+ [cytosol] + Phosphate [cytosol] + L-Prolinylglycine [cytosol]. L-Prolinylglycine (Pro-Gly) transport via ABC system (periplasm), encoded by (BHNFPM_01489 and BHNFPM_01491 and BHNFPM_01492) or (BHNFPM_01491 and BHNFPM_01493 and BHNFPM_01492) or (BHNFPM_03761 and BHNFPM_01489 and BHNFPM_01491 and BHNFPM_01492) or (BHNFPM_01489 and BHNFPM_01491 and BHNFPM_01492 and BHNFPM_03762) or (BHNFPM_01489 and BHNFPM_01491 and BHNFPM_01492 and BHNFPM_03967).
- H+ [periplasm] + L-Proline [periplasm] => H+ [cytosol] + L-Proline [cytosol]. L-proline reversible transport via proton symport (periplasm), encoded by BHNFPM_02244.
- Sodium [periplasm] + L-Proline [periplasm] => Sodium [cytosol] + L-Proline [cytosol]. Na+/Proline-L symporter (periplasm), encoded by BHNFPM_01596.
- ATP [cytosol] + H2O [cytosol] + Putrescine [periplasm] => ADP [cytosol] + H+ [cytosol] + Phosphate [cytosol] + Putrescine [cytosol]. Putrescine transport via ABC system (periplasm) (EC 3.6.3.31), encoded by BHNFPM_00318 or BHNFPM_00319 or BHNFPM_00571 or (BHNFPM_00318 and BHNFPM_00573) or (BHNFPM_00573 and BHNFPM_00319) or (BHNFPM_00574 and BHNFPM_00319) or (BHNFPM_00916 and BHNFPM_00573 and BHNFPM_00319) or (BHNFPM_03709 and BHNFPM_00573 and BHNFPM_00319).
- H+ [periplasm] + Pyruvate [periplasm] => H+ [cytosol] + Pyruvate [cytosol]. Pyruvate reversible transport via proton symport (periplasm), encoded by BHNFPM_04119.
- Sodium [periplasm] + Pyruvate [periplasm] => Sodium [cytosol] + Pyruvate [cytosol]. Pyruvate transport via sodium symport, encoded by BHNFPM_04119.
- ATP [cytosol] + H2O [cytosol] + D-Ribose [periplasm] => ADP [cytosol] + H+ [cytosol] + Phosphate [cytosol] + D-Ribose [cytosol]. D-ribose transport via ABC system (periplasm) (EC 3.6.3.17), encoded by BHNFPM_00508 or BHNFPM_00510 or BHNFPM_01340 or (BHNFPM_01389 and BHNFPM_00508) or (BHNFPM_02093 and BHNFPM_03709 and BHNFPM_01340) or (BHNFPM_03955 and BHNFPM_00510 and BHNFPM_03709) or (BHNFPM_04180 and BHNFPM_00508 and BHNFPM_04181) or (BHNFPM_00510 and BHNFPM_03709 and BHNFPM_01340).
- ATP [cytosol] + H2O [cytosol] + Sulfite [periplasm] => ADP [cytosol] + H+ [cytosol] + Phosphate [cytosol] + Sulfite [cytosol]. Sulfite transport via ABC system (periplasm), encoded by BHNFPM_00319 or (BHNFPM_00319 and BHNFPM_00677) or (BHNFPM_00678 and BHNFPM_00679 and BHNFPM_00680 and BHNFPM_00677).
- ATP [cytosol] + H2O [cytosol] + Sulfoacetate [periplasm] => ADP [cytosol] + H+ [cytosol] + Phosphate [cytosol] + Sulfoacetate [cytosol]. Sulfoacetate transport via ABC system (periplasm), encoded by BHNFPM_00261 or BHNFPM_00262 or BHNFPM_00263 or BHNFPM_01589 or (BHNFPM_00261 and BHNFPM_00262) or (BHNFPM_03336 and BHNFPM_00261 and BHNFPM_00262).
- L-tartrate [periplasm] => L-tartrate [cytosol]. Tartrate facilitated transport periplasm, no gene assigned.
- Succinate [cytosol] + L-tartrate [periplasm] <=> Succinate [periplasm] + L-tartrate [cytosol]. Tartrate/succinate antiporter (periplasm), no gene assigned.
- 2 H+ [periplasm] + Succinate [periplasm] => 2 H+ [cytosol] + Succinate [cytosol]. Succinate transport via proton symport (2 H) (periplasm), encoded by BHNFPM_03756.
- ATP [cytosol] + H2O [cytosol] + Taurine [periplasm] => ADP [cytosol] + H+ [cytosol] + Phosphate [cytosol] + Taurine [cytosol]. Taurine transport via ABC system (periplasm) (EC 3.6.3.36), encoded by BHNFPM_00261 or BHNFPM_00262 or (BHNFPM_00263 and BHNFPM_01589 and BHNFPM_03336).
- 2 4 6 Trinitrotoluene [periplasm] => 2 4 6 Trinitrotoluene [cytosol]. Trinitrotoluene transport via diffusion  periplasm to cytosol  irreversible, no gene assigned.
- H+ [periplasm] + Uridine [periplasm] => H+ [cytosol] + Uridine [cytosol]. Uridine transport in via proton symport (periplasm), no gene assigned.
- ATP [cytosol] + H2O [cytosol] + D-Xylose [periplasm] => ADP [cytosol] + H+ [cytosol] + Phosphate [cytosol] + D-Xylose [cytosol]. D-xylose transport via ABC system (periplasm), encoded by BHNFPM_01086 and BHNFPM_01087 and BHNFPM_01091.
- H+ [periplasm] + Potassium [periplasm] + Zinc [cytosol] => H+ [cytosol] + Potassium [cytosol] + Zinc [periplasm]. Zinc transport out via antiport (periplasm), encoded by BHNFPM_01789.
- L-Alanine [periplasm] + ATP [cytosol] + H2O [cytosol] => ADP [cytosol] + L-Alanine [cytosol] + H+ [cytosol] + Phosphate [cytosol]. L-alanine transport via ABC system (periplasm), encoded by BHNFPM_02891 or (BHNFPM_02892 and BHNFPM_02891).
- L-Alanine [cytosol] => L-Alanine [periplasm]. L-alanine export via facilited diffusion, no gene assigned.
- L-Alanine [periplasm] + H+ [periplasm] => L-Alanine [cytosol] + H+ [cytosol]. L-alanine transport in via proton symport (periplasm), encoded by BHNFPM_00872 or BHNFPM_04405.
- Citrate [cytosol] + H+ [periplasm] => Citrate [periplasm] + H+ [cytosol]. Citrate transport out via proton antiport (periplasm), no gene assigned.
- Citrate [periplasm] + Sodium [periplasm] => Citrate [cytosol] + Sodium [cytosol]. Citrate transport via sodium symport  periplasm, encoded by BHNFPM_01292 and BHNFPM_01293 and BHNFPM_01294.
- Citrate [periplasm] => Citrate [cytosol]. Citrate transport periplasm, encoded by BHNFPM_01292 and BHNFPM_04320.
- ATP [cytosol] + Chromate [periplasm] + H2O [cytosol] => ADP [cytosol] + Chromate [cytosol] + H+ [cytosol] + Phosphate [cytosol]. Chromate transport via ABC system (periplasm), encoded by BHNFPM_00319 or (BHNFPM_00319 and BHNFPM_00677) or (BHNFPM_00678 and BHNFPM_00679 and BHNFPM_00680 and BHNFPM_00677).
- Chromate [cytosol] + H+ [periplasm] => Chromate [periplasm] + H+ [cytosol]. Chromate transport out via proton antiport (cytoplasm to periplasm), encoded by BHNFPM_02208.
- ATP [cytosol] + L-Cysteine [cytosol] + H2O [cytosol] => ADP [cytosol] + L-Cysteine [periplasm] + H+ [cytosol] + Phosphate [cytosol]. L-cysteine export via ABC system (cytoplasm to periplasm) (EC 3.6.3.21), encoded by BHNFPM_01558 and BHNFPM_01559.
- ATP [cytosol] + L-Cysteine [periplasm] + H2O [cytosol] => ADP [cytosol] + L-Cysteine [cytosol] + H+ [cytosol] + Phosphate [cytosol]. L-cysteine uptake via ABC system (periplasm) (EC 3.6.3.21), encoded by BHNFPM_03139.
- L-Cysteine [cytosol] => L-Cysteine [periplasm]. L-cysteine export via facilitated transport, encoded by BHNFPM_03820.
- Fe2+ [periplasm] + GTP [cytosol] + H2O [cytosol] => Fe2+ [cytosol] + GDP [cytosol] + H+ [cytosol] + Phosphate [cytosol]. Iron (II) transport via ABC system (GTP) (periplasm), encoded by BHNFPM_02723 or BHNFPM_04457.
- Fe2+ [cytosol] + H+ [periplasm] + Potassium [periplasm] => Fe2+ [periplasm] + H+ [cytosol] + Potassium [cytosol]. Iron(II) transport out via antiport (periplasm), encoded by BHNFPM_01789.
- ATP [cytosol] + Reduced glutathione [cytosol] + H2O [cytosol] => ADP [cytosol] + Reduced glutathione [periplasm] + H+ [cytosol] + Phosphate [cytosol]. Glutathione export via ABC system (cytoplasm to periplasm), encoded by BHNFPM_01558 or (BHNFPM_01559 and BHNFPM_02166).
- ATP [cytosol] + Reduced glutathione [periplasm] + H2O [cytosol] => ADP [cytosol] + Reduced glutathione [cytosol] + H+ [cytosol] + Phosphate [cytosol]. Reduced glutathione via ABC system (periplasm), encoded by BHNFPM_01493 and BHNFPM_03568 and BHNFPM_03763 and BHNFPM_03765.
- ATP [cytosol] + H2O [cytosol] + L-Leucine [periplasm] => ADP [cytosol] + H+ [cytosol] + L-Leucine [cytosol] + Phosphate [cytosol]. L-leucine transport via ABC system (periplasm), encoded by BHNFPM_02891 or (BHNFPM_02892 and BHNFPM_02891) or (BHNFPM_02892 and BHNFPM_02891 and BHNFPM_02893).
- H+ [periplasm] + L-Leucine [cytosol] => H+ [cytosol] + L-Leucine [periplasm]. L-leucine transport out via proton antiport (periplasm), encoded by BHNFPM_01044.
- ATP [cytosol] + H2O [cytosol] + L-Lysine [periplasm] => ADP [cytosol] + H+ [cytosol] + L-Lysine [cytosol] + Phosphate [cytosol]. L-lysine transport via ABC system (periplasm) (EC 3.6.3.21), encoded by BHNFPM_02631 or BHNFPM_04392.
- H+ [periplasm] + L-Lysine [cytosol] => H+ [cytosol] + L-Lysine [periplasm]. L-lysine transport out via proton antiport (cytoplasm to periplasm), encoded by BHNFPM_00838.
- ATP [cytosol] + H2O [cytosol] + L-Methionine [periplasm] => ADP [cytosol] + H+ [cytosol] + L-Methionine [cytosol] + Phosphate [cytosol]. L-methionine transport via ABC system (periplasm), encoded by BHNFPM_01055 or BHNFPM_01057 or (BHNFPM_03837 and BHNFPM_01057) or (BHNFPM_03838 and BHNFPM_03839 and BHNFPM_01055).
- H+ [periplasm] + L-Methionine [cytosol] => H+ [cytosol] + L-Methionine [periplasm]. L-methionine tranport out via proton antiport (periplasm), encoded by BHNFPM_01044.
- ATP [cytosol] + H2O [cytosol] + L-Threonine [periplasm] => ADP [cytosol] + H+ [cytosol] + Phosphate [cytosol] + L-Threonine [cytosol]. L-threonine transport via ABC system (periplasm), encoded by BHNFPM_02891 or (BHNFPM_02892 and BHNFPM_02891).
- H+ [periplasm] + L-Threonine [cytosol] => H+ [cytosol] + L-Threonine [periplasm]. L-threonine efflux transport via proton antiport (periplasm), encoded by BHNFPM_01212.
- ATP [cytosol] + H2O [cytosol] + L-Valine [periplasm] => ADP [cytosol] + H+ [cytosol] + Phosphate [cytosol] + L-Valine [cytosol]. L-valine transport via ABC system (periplasm), encoded by BHNFPM_02891 or (BHNFPM_02892 and BHNFPM_02891) or (BHNFPM_02892 and BHNFPM_02891 and BHNFPM_02893).
- H+ [periplasm] + L-Valine [cytosol] => H+ [cytosol] + L-Valine [periplasm]. L-valine transport out via proton antiport (periplasm), encoded by BHNFPM_01661.
- H+ [periplasm] + L-Valine [periplasm] => H+ [cytosol] + L-Valine [cytosol]. L-valine reversible transport via proton symport (periplasm), encoded by BHNFPM_01661.

Genes: BHNFPM_01290, BHNFPM_04119, BHNFPM_04233, BHNFPM_00675, BHNFPM_00882, BHNFPM_01425, BHNFPM_02612, BHNFPM_01292, BHNFPM_01293, BHNFPM_01294, BHNFPM_04320, BHNFPM_00319, BHNFPM_03847, BHNFPM_03849, BHNFPM_02531, BHNFPM_01432, BHNFPM_01489, BHNFPM_01491, BHNFPM_01492, BHNFPM_01493, BHNFPM_03629, BHNFPM_03761, BHNFPM_03762, BHNFPM_03763, BHNFPM_03967, BHNFPM_02891, BHNFPM_02892, BHNFPM_00872, BHNFPM_04405, BHNFPM_03756, BHNFPM_01594, BHNFPM_04271, BHNFPM_00261, BHNFPM_00262, BHNFPM_00263, BHNFPM_01589, BHNFPM_03336, BHNFPM_01789, BHNFPM_01824, BHNFPM_01825, BHNFPM_03900, BHNFPM_03901, BHNFPM_03902, BHNFPM_00677, BHNFPM_00678, BHNFPM_00679, BHNFPM_00680, BHNFPM_02208, BHNFPM_01558, BHNFPM_01559, BHNFPM_03139, BHNFPM_03820, BHNFPM_02723, BHNFPM_04457, BHNFPM_03856, BHNFPM_01767, BHNFPM_02092, BHNFPM_02093, BHNFPM_02094, BHNFPM_03769, BHNFPM_02266, BHNFPM_04397, BHNFPM_01525, BHNFPM_03576, BHNFPM_02166, BHNFPM_03568, BHNFPM_03765, BHNFPM_02561, BHNFPM_02893, BHNFPM_01044, BHNFPM_02631, BHNFPM_04392, BHNFPM_00838, BHNFPM_00381, BHNFPM_01055, BHNFPM_01057, BHNFPM_03837, BHNFPM_03838, BHNFPM_03839, BHNFPM_01329, BHNFPM_01190, BHNFPM_00486, BHNFPM_01488, BHNFPM_01858, BHNFPM_04446, BHNFPM_02554, BHNFPM_01596, BHNFPM_02244, BHNFPM_00318, BHNFPM_00571, BHNFPM_00573, BHNFPM_00574, BHNFPM_00916, BHNFPM_03709, BHNFPM_00508, BHNFPM_00510, BHNFPM_01340, BHNFPM_01389, BHNFPM_03955, BHNFPM_04180, BHNFPM_04181, BHNFPM_01212, BHNFPM_01661, BHNFPM_01086, BHNFPM_01087, BHNFPM_01091